997_or_mb1_mdr_rdr_dp_mb2_lib_bz_fix (JorgeAEP/JorgeEspejel_MasterThesis): Oxidative Phosphorylation
Organism: an organism or community that the file does not name
28 reactions and 75 genes.
The model file names no subsystems; reactions are grouped by the subsystem or pathway that their identifiers have in BiGG, VMH, KEGG or MetaCyc, so a group may be only a fragment of its pathway.

reaction | equation | compartment | EC | gene rule | PMID
ATPS4rpp: ATP synthase (four protons for one ATP) (periplasm) | ADP [cytosol] + 4 H+ [periplasm] + Phosphate [cytosol] <=> ATP [cytosol] + H2O [cytosol] + 3 H+ [cytosol] | several | 3.6.3.14 | HOBPFJ_03799 and HOBPFJ_03800 and HOBPFJ_03801 and HOBPFJ_03802 and HOBPFJ_03803 and HOBPFJ_03804 and HOBPFJ_03805 and HOBPFJ_03806 and HOBPFJ_03807 | -
CYTBD: Cytochrome oxidase bd (ubiquinol-8: 2 protons) | 2 H+ [cytosol] + 0.5 O2 [cytosol] + Ubiquinol-8 [cytosol] => H2O [cytosol] + 2 H+ [extracellular space] + Ubiquinone-8 [cytosol] | several | - | HOBPFJ_00868 or (HOBPFJ_00868 and HOBPFJ_01318 and HOBPFJ_01319) | -
CYTBDpp: Cytochrome oxidase bd (ubiquinol-8: 2 protons) (periplasm) | 2 H+ [cytosol] + 0.5 O2 [cytosol] + Ubiquinol-8 [cytosol] => H2O [cytosol] + 2 H+ [periplasm] + Ubiquinone-8 [cytosol] | several | - | HOBPFJ_02991 and HOBPFJ_02992 | -
CYTBO3_4pp: Cytochrome oxidase bo3 (ubiquinol-8: 4 protons) (periplasm) | 4 H+ [cytosol] + 0.5 O2 [cytosol] + Ubiquinol-8 [cytosol] => H2O [cytosol] + 4 H+ [periplasm] + Ubiquinone-8 [cytosol] | several | - | (HOBPFJ_00868 and HOBPFJ_02794) or (HOBPFJ_00866 and HOBPFJ_00868 and HOBPFJ_02794) or (HOBPFJ_00868 and HOBPFJ_00869 and HOBPFJ_02794) or (HOBPFJ_02793 and HOBPFJ_02794 and HOBPFJ_02795 and HOBPFJ_02796) | -
G3PD5: Glycerol-3-phosphate dehydrogenase (ubiquinone-8) | Glycerol 3-phosphate + Ubiquinone-8 => Dihydroxyacetone phosphate + Ubiquinol-8 | cytosol | - | HOBPFJ_04290 or HOBPFJ_04922 | -
GLCDpp: Glucose dehydrogenase (ubiquinone-8 as acceptor) (periplasm) | D-Glucose [periplasm] + H2O [periplasm] + Ubiquinone-8 [cytosol] => D-Gluconate [periplasm] + H+ [periplasm] + Ubiquinol-8 [cytosol] | several | - | HOBPFJ_00820 or HOBPFJ_04874 | -
LDH_D2: D-lactate dehydrogenase | D-Lactate + Ubiquinone-8 => Pyruvate + Ubiquinol-8 | cytosol | - | HOBPFJ_02937 | -
POX: Pyruvate oxidase | H2O + Pyruvate + Ubiquinone-8 => Acetate + CO2 + Ubiquinol-8 | cytosol | - | HOBPFJ_00668 | -
L_LACD2: L-Lactate dehydrogenase (ubiquinone) | L-Lactate + Ubiquinone-8 => Pyruvate + Ubiquinol-8 | cytosol | 1.1.2.3 | HOBPFJ_01969 | -
NADH16pp: NADH dehydrogenase (ubiquinone-8 & 3 protons) (periplasm) | 4 H+ [cytosol] + NADH [cytosol] + Ubiquinone-8 [cytosol] => 3 H+ [periplasm] + NAD+ [cytosol] + Ubiquinol-8 [cytosol] | several | 1.6.5.3 | HOBPFJ_01601 and HOBPFJ_01602 and HOBPFJ_01603 and HOBPFJ_01604 and HOBPFJ_01605 and HOBPFJ_01606 and HOBPFJ_01607 and HOBPFJ_01608 and HOBPFJ_01609 and HOBPFJ_01610 and HOBPFJ_01611 and HOBPFJ_01612 and HOBPFJ_01613 | -
NADH5: NADH dehydrogenase (ubiquinone-8 ) | H+ + NADH + Ubiquinone-8 => NAD+ + Ubiquinol-8 | cytosol | - | HOBPFJ_00182 or HOBPFJ_00337 or HOBPFJ_00495 or HOBPFJ_04581 | -
NADH9: NADH dehydrogenase (demethylmenaquinone-8 & 0 protons) | 2-Demethylmenaquinone 8 + H+ + NADH => 2-Demethylmenaquinol 8 + NAD+ | cytosol | - | HOBPFJ_00495 | -
NADPHQR2: NADPH Quinone Reductase (Ubiquinone-8) | H+ + NADPH + Ubiquinone-8 => NADP+ + Ubiquinol-8 | cytosol | - | HOBPFJ_00182 or HOBPFJ_02844 or HOBPFJ_03840 | -
NADPHQR4: NADPH Quinone Reductase (2-Demethylmenaquinone-8) | 2-Demethylmenaquinone 8 + H+ + NADPH => 2-Demethylmenaquinol 8 + NADP+ | cytosol | - | HOBPFJ_02844 | -
NADTRHD: NAD transhydrogenase | NAD+ + NADPH => NADH + NADP+ | cytosol | 1.6.1.1, 1.6.1.2, 1.6.1.3 | HOBPFJ_05333 or (HOBPFJ_03929 and HOBPFJ_03931) | -
NTRIR2x: Nitrite Reductase (NADH) | 5 H+ + 3 NADH + Nitrite => 2 H2O + 3 NAD+ + Ammonium | cytosol | 1.7.1.15, 1.7.1.4 | HOBPFJ_04932 or (HOBPFJ_01263 and HOBPFJ_01264) | -
PPK: Polyphosphate kinase | ATP + Phosphate => ADP + Diphosphate | cytosol | - | HOBPFJ_01981 or HOBPFJ_03578 | -
PPK2: Polyphosphate kinase | ATP + Diphosphate => ADP + Inorganic triphosphate | cytosol | - | HOBPFJ_01981 or HOBPFJ_03578 | -
SUCD4: Succinate dehyrdogenase | FADH2 + Ubiquinone-8 => FAD + Ubiquinol-8 | cytosol | - | HOBPFJ_02341 and HOBPFJ_02342 and HOBPFJ_02343 | -
SUCDi: Succinate dehydrogenase (irreversible) | Ubiquinone-8 + Succinate => Fumarate + Ubiquinol-8 | cytosol | - | HOBPFJ_05568 and HOBPFJ_05569 and HOBPFJ_05570 and HOBPFJ_05571 | -
THD2pp: NAD(P) transhydrogenase (periplasm) | 2 H+ [periplasm] + NADH [cytosol] + NADP+ [cytosol] => 2 H+ [cytosol] + NAD+ [cytosol] + NADPH [cytosol] | several | 1.6.1.1 | HOBPFJ_05333 or (HOBPFJ_03929 and HOBPFJ_03931) | -
TRDR: Thioredoxin reductase (NADPH) | H+ + NADPH + Oxidized thioredoxin => NADP+ + Reduced thioredoxin | cytosol | 1.6.4.5, 1.8.1.9 | HOBPFJ_00423 or HOBPFJ_00497 or HOBPFJ_02042 or HOBPFJ_03124 or (HOBPFJ_00497 and HOBPFJ_02042) or (HOBPFJ_02818 and HOBPFJ_03567) or (HOBPFJ_02818 and HOBPFJ_04242) | -
CYO1_KT: Ubiquinol   cytochrome c reductase | Ubiquinol-8 [cytosol] + 2 Ferricytochrome c C42H52FeN8O6S2 [cytosol] => Ubiquinone-8 [cytosol] + 2 H+ [periplasm] + 2 Ferrocytochrome c C42H53FeN8O6S2 [cytosol] | several | - | HOBPFJ_04644 and HOBPFJ_04645 and HOBPFJ_04646 | -
CYO1b: Cytochrome c oxidase aa3  2 protons1 electron    periplasm | 2 Ferrocytochrome c C42H53FeN8O6S2 + 0.5 O2 + 2 H+ => 2 Ferricytochrome c C42H52FeN8O6S2 + H2O | cytosol | - | HOBPFJ_03874 and HOBPFJ_03875 and HOBPFJ_03877 and HOBPFJ_03878 | -
L_LACD3: L-Lactate dehydrogenase (menaquinone) | L-Lactate + Menaquinone 8 => Menaquinol 8 + Pyruvate | cytosol | 1.1.2.3 | HOBPFJ_01969 | -
QMO3: Quinol monooxygenase (menaquinol 8) | Menaquinol 8 + 2 O2 => 2 H+ + Menaquinone 8 + 2 Superoxide anion | cytosol | - | - | -
NADH10: NADH dehydrogenase (menaquinone-8 & 0 protons) | H+ + Menaquinone 8 + NADH => Menaquinol 8 + NAD+ | cytosol | - | HOBPFJ_00495 | -
NADPHQR3: NADPH Quinone Reductase (Menaquinone-8) | H+ + Menaquinone 8 + NADPH => Menaquinol 8 + NADP+ | cytosol | - | HOBPFJ_00495 or HOBPFJ_02844 | -

Genes: HOBPFJ_03799, HOBPFJ_03800, HOBPFJ_03801, HOBPFJ_03802, HOBPFJ_03803, HOBPFJ_03804, HOBPFJ_03805, HOBPFJ_03806, HOBPFJ_03807, HOBPFJ_04644, HOBPFJ_04645, HOBPFJ_04646, HOBPFJ_00868, HOBPFJ_01318, HOBPFJ_01319, HOBPFJ_02991, HOBPFJ_02992, HOBPFJ_02794, HOBPFJ_00866, HOBPFJ_00869, HOBPFJ_02793, HOBPFJ_02795, HOBPFJ_02796, HOBPFJ_03874, HOBPFJ_03875, HOBPFJ_03877, HOBPFJ_03878, HOBPFJ_04290, HOBPFJ_04922, HOBPFJ_00820, HOBPFJ_04874, HOBPFJ_02937, HOBPFJ_01969, HOBPFJ_00495, HOBPFJ_01601, HOBPFJ_01602, HOBPFJ_01603, HOBPFJ_01604, HOBPFJ_01605, HOBPFJ_01606, HOBPFJ_01607, HOBPFJ_01608, HOBPFJ_01609, HOBPFJ_01610, HOBPFJ_01611, HOBPFJ_01612, HOBPFJ_01613, HOBPFJ_00182, HOBPFJ_00337, HOBPFJ_04581, HOBPFJ_02844, HOBPFJ_03840, HOBPFJ_05333, HOBPFJ_03929, HOBPFJ_03931, HOBPFJ_04932, HOBPFJ_01263, HOBPFJ_01264, HOBPFJ_00668, HOBPFJ_01981, HOBPFJ_03578, HOBPFJ_02341, HOBPFJ_02342, HOBPFJ_02343, HOBPFJ_05568, HOBPFJ_05569, HOBPFJ_05570, HOBPFJ_05571, HOBPFJ_00423, HOBPFJ_00497, HOBPFJ_02042, HOBPFJ_03124, HOBPFJ_02818, HOBPFJ_03567, HOBPFJ_04242